One subsystem of EMBL GEMs Rickettsiella grylli, a genome-scale metabolic model of Rickettsiella grylli: 8 reactions and 4 genes.
The model file names no subsystems; reactions are grouped by the subsystem or pathway that their identifiers have in BiGG, VMH, KEGG or MetaCyc, so a group may be only a fragment of its pathway.

1. Dihydrofolate reductase
   7,8-Dihydrofolate + NADP+ <=> NADPH + Folate  (cytosol)

2. Formate-tetrahydrofolate ligase, EC 6.3.4.3
   ATP + Formate + 5,6,7,8-Tetrahydrofolate => 10-Formyltetrahydrofolate + ADP + Phosphate  (cytosol)

3. Methenyltetrahydrofolate cyclohydrolase, EC 3.5.4.9
   H2O + 5,10-Methenyltetrahydrofolate <=> 10-Formyltetrahydrofolate + H+  (cytosol)
   Genes: WP_006035727.1

4. Glycolaldehyde dehydrogenase, EC 1.2.1.21
   Glycolaldehyde + H2O + NAD+ => Glycolate + 2 H+ + NADH  (cytosol)

5. Methylenetetrahydrofolate dehydrogenase (NADP), EC 1.5.1.5
   5,10-Methylenetetrahydrofolate + NADP+ <=> 5,10-Methenyltetrahydrofolate + NADPH  (cytosol)
   Genes: WP_006035727.1

6. Tetrahydrofolate aminomethyltransferase, EC 2.1.2.10
   H2O + 5,10-Methenyltetrahydrofolate => 5-Formyltetrahydrofolate + H+  (cytosol)
   Genes: WP_006036015.1

7. Aminomethyltransferase, EC 2.1.2.10
   5-Formyltetrahydrofolate + H+ => H2O + 5,10-Methenyltetrahydrofolate  (cytosol)
   Genes: WP_006035660.1

8. 5 10 methylenetetrahydrofolatereductase  NADPH, EC 1.5.1.20
   2 H+ + 5,10-Methylenetetrahydrofolate + NADPH => 5-Methyltetrahydrofolate + NADP+  (cytosol)
   Genes: WP_006034994.1

Subsystem: Folate Metabolism